Lactobacillus reuteri strain 107k (Tjmoutinho/Lactobacillus): Arginine and proline metabolism
Organism: Limosilactobacillus reuteri
18 reactions and 13 genes.
The model file names no subsystems; reactions are grouped by the subsystem or pathway that their identifiers have in BiGG, VMH, KEGG or MetaCyc, so a group may be only a fragment of its pathway.

reaction | equation | compartment | EC | gene rule | PMID
rxn00179_c: ATP:L-glutamate 5-phosphotransferase | ATP + L-Glutamate <=> ADP + L-Glutamyl 5-phosphate | cytosol | 2.7.2.11 | 1598_._330_._peg_._1188 | -
rxn02373_c: L-glutamate-5-semialdehyde:NADP+ 5-oxidoreductase (phosphorylating) | NADPH + H+ + L-Glutamyl 5-phosphate => NADP + Phosphate + L-Glutamate5-semialdehyde | cytosol | 1.2.1.41 | 1598_._330_._peg_._1187 | -
rxn02374_c: L-glutamate 5-semialdehyde dehydratase (spontaneous) | L-Glutamate5-semialdehyde => H2O + H+ + 1-Pyrroline-5-carboxylate | cytosol | - | - | -
rxn00931_c: L-Proline:NADP+ 5-oxidoreductase | NADP + L-Proline <=> NADPH + 2 H+ + 1-Pyrroline-5-carboxylate | cytosol | 1.5.1.2 | 1598_._330_._peg_._1186 or 1598_._330_._peg_._2385 | -
rxn00929_c: L-Proline:NAD+ 5-oxidoreductase | NAD + L-Proline <=> NADH + 2 H+ + 1-Pyrroline-5-carboxylate | cytosol | 1.5.1.2 | 1598_._330_._peg_._1186 or 1598_._330_._peg_._2385 | -
rxn00467_c: L-Ornithine:2-oxo-acid aminotransferase | L-Glutamate + L-Glutamate5-semialdehyde => 2-Oxoglutarate + Ornithine | cytosol | 2.6.1.13 | - | -
rxn00470_c: L-ornithine carboxy-lyase (putrescine-forming) | Ornithine + H+ => CO2 + Putrescine | cytosol | 4.1.1.17 | 1598_._330_._peg_._1529 | -
rxn00469_c: N2-Acetyl-L-ornithine amidohydrolase | H2O + N-Acetylornithine <=> Acetate + Ornithine | cytosol | 3.5.1.14, 3.5.1.16 | 1598_._330_._peg_._1283 | -
rxn01019_c: Carbamoyl-phosphate:L-ornithine carbamoyltransferase | Ornithine + Carbamoylphosphate => Phosphate + H+ + Citrulline | cytosol | 2.1.3.3 | 1598_._330_._peg_._205 | -
rxn02090_c: Creatinine iminohydrolase | H2O + H+ + Creatinine <=> NH3 + N-Methylhydantoin | cytosol | 3.5.4.1, 3.5.4.21 | 1598_._330_._peg_._1552 | -
rxn01635_c: 1-Pyrroline-4-hydroxy-2-carboxylate aminohydrolase (decyclizing) | NH3 + 2,5-Dioxopentanoate => H2O + H+ + 1-Pyrroline-4-hydroxy-2-carboxylate | cytosol | 3.5.4.22 | 1598_._330_._peg_._1554 | -
rxn05127_c: gamma-glutamyl-gamma aminobutyric acid dehydrogenase | H2O + NADP + gamma-glutamyl-gamma-butyraldehyde => NADPH + 2 H+ + gamma-Glutamyl-GABA | cytosol | 1.2.1.- | 1598_._330_._peg_._1523 | -
rxn00395_c: L-Arginine iminohydrolase | H2O + L-Arginine => NH3 + Citrulline | cytosol | 3.5.3.6 | 1598_._330_._peg_._2328 or 1598_._330_._peg_._2328 | -
rxn02275_c: 4-Guanidinobutanamide amidohydrolase | H2O + 4-Guanidinobutanamide => NH3 + 4-Guanidinobutanoate | cytosol | 3.5.1.4 | 1598_._330_._peg_._485 | -
rxn01462_c: 4-Guanidinobutanoate amidinohydrolase | H2O + 4-Guanidinobutanoate <=> Urea + GABA | cytosol | 3.5.3.7 | 1598_._330_._peg_._1385 | -
rxn01851_c: 4-aminobutanal:NAD+ 1-oxidoreductase | H2O + NAD + 4-Aminobutanal => NADH + 2 H+ + GABA | cytosol | 1.2.1.-, 1.2.1.19, 1.2.1.3 | 1598_._330_._peg_._1523 | -
rxn05126_c: rxn05126 | H2O + NAD + gamma-glutamyl-gamma-butyraldehyde => NADH + 2 H+ + gamma-Glutamyl-GABA | cytosol | 1.2.1.- | 1598_._330_._peg_._1523 | -
rxn02927_c: N2-succinyl-L-arginine iminohydrolase (decarboxylating) | 2 H2O + 2 H+ + N2-Succinyl-L-arginine => CO2 + 2 NH3 + N2-Succinyl-L-ornithine | cytosol | 2.6.1.69, 3.5.3.23 | 1598_._330_._peg_._2328 | -

Genes: 1598_._330_._peg_._1188, 1598_._330_._peg_._1552, 1598_._330_._peg_._1529, 1598_._330_._peg_._1554, 1598_._330_._peg_._1523, 1598_._330_._peg_._2328, 1598_._330_._peg_._485, 1598_._330_._peg_._1385, 1598_._330_._peg_._1186, 1598_._330_._peg_._2385, 1598_._330_._peg_._1283, 1598_._330_._peg_._1187, 1598_._330_._peg_._205